One subsystem of SRR9206220.asm1 (Gibbons-Lab/2021_microbiome_course_data), a genome-scale metabolic model of an organism or community that the file does not name: 3 reactions and 3 genes.
The model file names no subsystems; reactions are grouped by the subsystem or pathway that their identifiers have in BiGG, VMH, KEGG or MetaCyc, so a group may be only a fragment of its pathway.

1. Geranylgeranyltranstransferase, EC 2.5.1.81
   Geranylgeranyl diphosphate + Isopentenyl diphosphate → All trans Pentaprenyl diphosphate + Diphosphate  (cytosol)
   Genes: k141_230_31 or k141_752_6

2. Trans pentaprenyltranstransferase, EC 2.5.1.-
   Isopentenyl diphosphate + All trans Pentaprenyl diphosphate → All trans Hexaprenyl diphosphate + Diphosphate  (cytosol)
   Genes: k141_752_6

3. 2C-methyl-D-erythritol 2,4 cyclodiphosphate dehydratase
   2-C-methyl-D-erythritol 2,4-cyclodiphosphate + NADPH → 1-hydroxy-2-methyl-2-(E)-butenyl 4-diphosphate + H2O + NADP+  (cytosol)
   Genes: k141_206_3

Genes: k141_230_31, k141_752_6, k141_206_3

Subsystem: Terpenoid backbone biosynthesis